One subsystem of results_no_weight_file (opencobra/cobratoolbox), a genome-scale metabolic model of Escherichia coli str. K-12 substr. MG1655: 306 reactions.
The model file names no subsystems; reactions are grouped by the subsystem or pathway that their identifiers have in BiGG, VMH, KEGG or MetaCyc, so a group may be only a fragment of its pathway.

1. UDP-glucose:glycogen 4-alpha-D-glucosyltransferase
   udpg ⇌ UDP C9H11N2O12P2  (cytosol)

2. UDPglucose:D-fructose-6-phosphate 2-alpha-D-glucosyltransferase
   f6p + udpg ⇌ Sucrose 6-phosphate + UDP C9H11N2O12P2  (cytosol)

3. Sucrose-6-phosphate phosphohydrolase
   H2O + Sucrose 6-phosphate ⇌ Phosphate + sucr  (cytosol)

4. R06088
   H2O + sucr ⇌ ALPHA-D-GLUCOSE + FRUCTOSE  (cytosol)

5. alpha-D-Glucoside glucohydrolase
   H2O + malt ⇌ 2 ALPHA-D-GLUCOSE  (cytosol)

6. Isomaltose 6-alpha-D-glucanohydrolase
   H2O + Isomaltose ⇌ D-Glucose + ALPHA-D-GLUCOSE  (cytosol)

7. alpha,alpha-Trehalose glucohydrolase
   H2O + tre ⇌ 2 D-Glucose  (cytosol)

8. 1,4-beta-D-Glucan glucohydrolase
   H2O + CELB ⇌ 2 D-Glucose  (cytosol)

9. 1,3-beta-D-Glucan glucanohydrolase
   H2O ⇌ D-Glucose  (cytosol)

10. alpha,alpha-Trehalose-6-phosphate phosphoglucohydrolase
   H2O + Alpha,alpha'-Trehalose 6-phosphate ⇌ g6p + D-Glucose  (cytosol)

11. Maltose-6'-phosphate 6-phosphoglucohydrolase
   H2O + Maltose 6'-phosphate ⇌ g6p + D-Glucose  (cytosol)

12. Cellobiose:orthophosphate alpha-D-glucosyltransferase
   Phosphate + CELB ⇌ g1p + D-Glucose  (cytosol)

13. 1,4-beta-D-Glucan glucohydrolase
   H2O + Cellotriose ⇌ D-Glucose + CELB  (cytosol)

14. Maltose:orthophosphate 1-beta-D-glucosyltransferase
   malt + Phosphate ⇌ D-Glucose + beta-D-Glucose 1-phosphate  (cytosol)

15. alpha,alpha-Trehalose:orthophosphate beta-D-glucosyltransferase
   Phosphate + tre ⇌ D-Glucose + beta-D-Glucose 1-phosphate  (cytosol)

16. 1,4-beta-D-Glucan glucohydrolase
   H2O + Cellotetraose ⇌ D-Glucose + Cellotriose  (cytosol)

17. 1,4-beta-D-Glucan glucohydrolase
   H2O + Cellopentaose ⇌ D-Glucose + Cellotetraose  (cytosol)

18. Sucrose:2,1-beta-D-fructan 1-beta-D-fructosyltransferase
   sucr ⇌ D-Glucose  (cytosol)

19. Sucrose:2,1-beta-D-fructan 1-beta-D-fructosyltransferase
   D-Glucose ⇌ sucr  (cytosol)

20. Sucrose:orthophosphate alpha-D-glucosyltransferase
   Phosphate + sucr ⇌ fru + g1p  (cytosol)

21. UDPglucose:D-fructose 2-alpha-D-glucosyltransferase
   fru + udpg ⇌ UDP C9H11N2O12P2 + sucr  (cytosol)

22. Sucrose:(acceptor) 3-oxidoreductase
   FAD + sucr ⇌ FADH2 + 3-Ketosucrose  (cytosol)

23. Protein-N(pai)-phosphohistidine:sugar N(pai)-phosphotransferase
   sucr + Protein N-pros-phosphohistidine ⇌ 6-O-Phosphonosucrose + Protein histidine  (cytosol)

24. rxn11965
   tre + Protein N-pros-phosphohistidine ⇌ Alpha,alpha'-Trehalose 6-phosphate + Protein histidine  (cytosol)

25. Protein-N(pai)-phosphohistidine:sugar N(pai)-phosphotransferase
   malt + Protein N-pros-phosphohistidine ⇌ Protein histidine + Maltose 6'-phosphate  (cytosol)

26. Protein-N(pai)-phosphohistidine:sugar N(pai)-phosphotransferase
   Protein N-pros-phosphohistidine + Sucrose ⇌ Protein histidine + 6-Phosphosucrose  (cytosol)

27. rxn11965
   Protein N-pros-phosphohistidine + TRHL ⇌ Protein histidine + Trehalose 6-phosphate  (cytosol)

28. Protein-N(pai)-phosphohistidine:sugar N(pai)-phosphotransferase
   Protein N-pros-phosphohistidine + Maltose ⇌ Protein histidine + maltose-6-phosphate  (cytosol)

29. Maltose-6'-phosphate 6-phosphoglucohydrolase
   H2O + maltose-6-phosphate ⇌ g6p + D-Glucose  (cytosol)

30. 1,4-beta-D-Glucan glucohydrolase
   H2O + Celloheptaose ⇌ D-Glucose + Cellohexaose  (cytosol)

31. 1,4-beta-D-Glucan glucohydrolase
   H2O + Cellohexaose ⇌ D-Glucose + Cellopentaose  (cytosol)

32. 1,4-alpha-D-Glucan:1,4-alpha-D-glucan 4-alpha-D-glycosyltransferase
   1,4-alpha-D-glucan + 2 D-Glucose ⇌ 2 malt  (cytosol)

33. Maltose alpha-D-glucosylmutase
   malt ⇌ tre  (cytosol)

34. Trehalose-6-phosphate phosphohydrolase
   H2O + Alpha,alpha'-Trehalose 6-phosphate ⇌ Phosphate + tre  (cytosol)

35. ADP-glucose: D-glucose 1-alpha-D-glucosyltransferase
   ADPglucose C16H23N5O15P2 + D-Glucose ⇌ ADP C10H12N5O10P2 + tre  (cytosol)

36. 1,4-alpha-D-Glucan maltohydrolase
   Starch ⇌ malt + Maltodextrin  (cytosol)

37. Cyclomaltodextrin dextrin-hydrolase (decyclizing)
   H2O + Cyclomaltodextrin ⇌ Maltodextrin  (cytosol)

38. Maltose:orthophosphate 1-beta-D-glucosyltransferase
   Phosphate + Maltose ⇌ D-Glucose + beta-D-Glucose 1-phosphate  (cytosol)

39. alpha,alpha-Trehalose:orthophosphate beta-D-glucosyltransferase
   Phosphate + TRHL ⇌ D-Glucose + beta-D-Glucose 1-phosphate  (cytosol)

40. Cellobiose:orthophosphate alpha-D-glucosyltransferase
   Phosphate + CELB ⇌ g1p + D-Glucose  (cytosol)

41. 1,4-alpha-D-Glucan:1,4-alpha-D-glucan 4-alpha-D-glycosyltransferase
   2 D-Glucose + Amylose ⇌ 2 Maltose  (cytosol)

42. alpha-D-Glucoside glucohydrolase
   H2O + Maltose ⇌ 2 ALPHA-D-GLUCOSE  (cytosol)

43. 1,3(1,3,1,4)-alpha-D-glucan 3-glucanohydrolase
   H2O ⇌ ALPHA-D-GLUCOSE  (cytosol)

44. 1,3(1,3,1,4)-alpha-D-glucan 3-glucanohydrolase
   H2O ⇌ ALPHA-D-GLUCOSE  (cytosol)

45. Dextrin 6-alpha-D-glucanohydrolase
   H2O + Starch ⇌ 1,4-alpha-D-glucan + ALPHA-D-GLUCOSE  (cytosol)

46. 1,4-alpha-D-Glucan 1-alpha-D-glucosylmutase
   1,4-alpha-D-glucan ⇌ 4-alpha-D-(1,4-alpha-D-Glucanosyl)n trehalose  (cytosol)

47. 1,4-alpha-D-Glucan:1,4-alpha-D-glucan
   1,4-alpha-D-glucan ⇌ Starch  (cytosol)

48. 1,4-alpha-D-Glucan:orthophosphate alpha-D-glucosyltransferase
   Phosphate + Starch ⇌ 1,4-alpha-D-glucan + g1p  (cytosol)

49. ATP:alpha-D-glucose-1-phosphate adenyltransferase
   ATP C10H12N5O13P3 + g1p ⇌ ADPglucose C16H23N5O15P2 + Diphosphate  (cytosol)

50. ADPglucose sugarphosphohydrolase
   ADPglucose C16H23N5O15P2 + H2O ⇌ AMP C10H12N5O7P + g1p  (cytosol)

51. ATP:D-glucose-1-phosphate 6-phosphotransferase
   ATP C10H12N5O13P3 + g1p ⇌ ADP C10H12N5O10P2 + D-glucose-1,6-biphosphate  (cytosol)

52. 3-phospho-D-glyceroyl-phosphate:D-glucose-1-phosphate
   3-Phospho-D-glyceroyl phosphate + g1p ⇌ 3pg + D-glucose-1,6-biphosphate  (cytosol)

53. GTP:alpha-D-glucose-1-phosphate guanylyltransferase
   g1p + GTP C10H12N5O14P3 ⇌ Diphosphate + GDP-glucose  (cytosol)

54. GDPglucose sugarphosphohydrolase
   H2O + GDP-glucose ⇌ g1p + GMP C10H12N5O8P  (cytosol)

55. CTP:D-glucose-1-phosphate cytidylyltransferase
   CTP C9H12N3O14P3 + g1p ⇌ Diphosphate + CDP-glucose  (cytosol)

56. Sucrose:orthophosphate alpha-D-glucosyltransferase
   Phosphate + Sucrose ⇌ fru + g1p  (cytosol)

57. Sucrose:1,4-alpha-D-glucan 4-alpha-D-glucosyltransferase
   sucr ⇌ fru  (cytosol)

58. Sucrose:1,4-alpha-D-glucan 4-alpha-D-glucosyltransferase
   sucr ⇌ fru  (cytosol)

59. UDPglucose:D-fructose 2-alpha-D-glucosyltransferase
   fru + UDP-glucose ⇌ UDP + Sucrose  (cytosol)

60. R06088
   H2O + Sucrose ⇌ ALPHA-D-GLUCOSE + FRUCTOSE  (cytosol)

61. 1,3(1,3,1,4)-alpha-D-glucan 3-glucanohydrolase
   H2O ⇌ ALPHA-D-GLUCOSE  (cytosol)

62. D-Glucoside glucohydrolase
   H2O + D-Glucoside ⇌ ALPHA-D-GLUCOSE + ROH  (cytosol)

63. UDPglucose:phenol beta-D-glucosyltransferase
   udpg + ROH ⇌ UDP C9H11N2O12P2 + D-Glucoside  (cytosol)

64. R06226
   udpg + 6-O-phosphonato-alpha-D-glucopyranose ⇌ Alpha,alpha'-Trehalose 6-phosphate + UDP C9H11N2O12P2  (cytosol)

65. UDP-glucose:glycogen 4-alpha-D-glucosyltransferase
   udpg ⇌ UDP C9H11N2O12P2  (cytosol)

66. UDP-glucose:glycogen 4-alpha-D-glucosyltransferase
   udpg ⇌ UDP C9H11N2O12P2  (cytosol)

67. UDP-D-xylose:1,4-beta-D-xylan 4-beta-D-xylosyltransferase
   UDP-xylose ⇌ UDP C9H11N2O12P2  (cytosol)

68. UDP-glucose:glycogen 4-alpha-D-glucosyltransferase
   udpg ⇌ UDP C9H11N2O12P2  (cytosol)

69. UDP-D-galacturonate:1,4-alpha-poly-D-galacturonate
   2 UDPgalacturonate ⇌ 2 UDP C9H11N2O12P2 + Pectin  (cytosol)

70. ATP:D-fructose 6-phosphotransferase
   ATP C10H12N5O13P3 + FRUCTOSE ⇌ ADP C10H12N5O10P2 + 6-O-phosphonato-beta-D-fructofuranose  (cytosol)

71. Sucrose 6-phosphate fructohydrolase
   H2O + 6-O-Phosphonosucrose ⇌ FRUCTOSE + 6-O-phosphonato-alpha-D-glucopyranose  (cytosol)

72. R06226
   6-O-phosphonato-alpha-D-glucopyranose + UDP-glucose ⇌ UDP + Trehalose 6-phosphate  (cytosol)

73. alpha,alpha-Trehalose-6-phosphate phosphoglucohydrolase
   H2O + Trehalose 6-phosphate ⇌ g6p + D-Glucose  (cytosol)

74. alpha,alpha-Trehalose glucohydrolase
   H2O + TRHL ⇌ 2 D-Glucose  (cytosol)

75. 1,4-beta-D-Glucan glucohydrolase
   H2O + CELB ⇌ 2 D-Glucose  (cytosol)

76. 1,4-beta-D-Glucan glucohydrolase
   H2O + Cellotriose ⇌ D-Glucose + CELB  (cytosol)

77. 1,4-beta-D-Glucan glucohydrolase
   H2O + Cellotetraose ⇌ D-Glucose + Cellotriose  (cytosol)

78. 1,4-beta-D-Glucan glucohydrolase
   H2O + Cellopentaose ⇌ D-Glucose + Cellotetraose  (cytosol)

79. 1,4-beta-D-Glucan glucohydrolase
   H2O + Celloheptaose ⇌ D-Glucose + Cellohexaose  (cytosol)

80. 1,4-beta-D-Glucan glucohydrolase
   H2O + Cellohexaose ⇌ D-Glucose + Cellopentaose  (cytosol)

81. beta-D-Glucoside glucohydrolase
   H2O + CELB ⇌ 2 beta-D-Glucose  (cytosol)

82. beta-D-Glucoside glucohydrolase
   H2O + CELB ⇌ 2 beta-D-Glucose  (cytosol)

83. 1,4-beta-D-Glucan glucohydrolase
   H2O ⇌ beta-D-Glucose  (cytosol)

84. Trehalose-6-phosphate phosphohydrolase
   H2O + Trehalose 6-phosphate ⇌ Phosphate + TRHL  (cytosol)

85. Maltose alpha-D-glucosylmutase
   Maltose ⇌ TRHL  (cytosol)

86. Sucrose-6-phosphate phosphohydrolase
   H2O + 6-Phosphosucrose ⇌ Phosphate + Sucrose  (cytosol)

87. Sucrose:(acceptor) 3-oxidoreductase
   FAD + Sucrose ⇌ FADH2 + 3-Ketosucrose  (cytosol)

88. GDPglucose:1,4-beta-D-glucan 4-beta-D-glucosyltransferase
   GDP C10H12N5O11P2 ⇌ GDP-glucose  (cytosol)

89. ADP-glucose:1,4-alpha-D-glucan 4-alpha-D-glucosyltransferase
   ADPglucose C16H23N5O15P2 ⇌ ADP C10H12N5O10P2  (cytosol)

90. beta-D-Glucose 1-phosphate 1,6-phosphomutase
   beta-D-Glucose 1-phosphate ⇌ beta-D-Glucose 6-phosphate  (cytosol)

91. UDPglucose:D-fructose-6-phosphate 2-alpha-D-glucosyltransferase
   f6p + UDP-glucose ⇌ UDP + 6-Phosphosucrose  (cytosol)

92. 1,4-(1,3-1,4)-beta-D-Glucan 4-glucanohydrolase
   H2O ⇌ CELB  (cytosol)

93. UDP-D-glucuronate carboxy-lyase
   UDP-D-glucuronate ⇌ CO2 + UDP-xylose  (cytosol)

94. UDPglucuronate 4-epimerase
   UDP-D-glucuronate ⇌ UDPgalacturonate  (cytosol)

95. 1,4-alpha-D-Glucan glucanohydrolase
   H2O ⇌ Dextrin  (cytosol)

96. D-Xylose xylohydrolase
   H2O ⇌ Xylose  (cytosol)

97. D-Xylose xylohydrolase
   Xylose ⇌ H2O  (cytosol)

98. 2,6-beta-D-Fructan fructanohydrolase
   H2O + Levan n ⇌ Levan n + Levan n  (cytosol)

99. 2,6-beta-D-Fructan fructanohydrolase
   H2O + G10536(n+m) ⇌ G10536(m)  (cytosol)

100. 2,6-beta-D-Fructan fructanohydrolase
   H2O + G10499(n+m) ⇌ G10499(m)  (cytosol)

101. 2,6-beta-D-Fructan fructanohydrolase
   H2O + G10545(n+m) ⇌ G10545(m)  (cytosol)

102. UDP-D-galacturonate:1,4-alpha-poly-D-galacturonate
   2 UDPgalacturonate ⇌ 2 UDP + Pectin  (cytosol)

103. UDP-glucose:glycogen 4-alpha-D-glucosyltransferase
   udpg ⇌ UDP C9H11N2O12P2  (extracellular space)

104. UDPglucose:D-fructose-6-phosphate 2-alpha-D-glucosyltransferase
   f6p + udpg ⇌ UDP C9H11N2O12P2 + Sucrose 6-phosphate  (extracellular space)

105. Sucrose-6-phosphate phosphohydrolase
   H2O + Sucrose 6-phosphate ⇌ Phosphate + sucr  (extracellular space)

106. R06088
   H2O + sucr ⇌ ALPHA-D-GLUCOSE + FRUCTOSE  (extracellular space)

107. alpha-D-Glucoside glucohydrolase
   H2O + malt ⇌ 2 ALPHA-D-GLUCOSE  (extracellular space)

108. Isomaltose 6-alpha-D-glucanohydrolase
   H2O + Isomaltose ⇌ D-Glucose + ALPHA-D-GLUCOSE  (extracellular space)

109. alpha,alpha-Trehalose glucohydrolase
   H2O + tre ⇌ 2 D-Glucose  (extracellular space)

110. 1,4-beta-D-Glucan glucohydrolase
   H2O + CELB ⇌ 2 D-Glucose  (extracellular space)

111. 1,3-beta-D-Glucan glucanohydrolase
   H2O ⇌ D-Glucose  (extracellular space)

112. alpha,alpha-Trehalose-6-phosphate phosphoglucohydrolase
   H2O + Alpha,alpha'-Trehalose 6-phosphate ⇌ g6p + D-Glucose  (extracellular space)

113. Maltose-6'-phosphate 6-phosphoglucohydrolase
   H2O + Maltose 6'-phosphate ⇌ g6p + D-Glucose  (extracellular space)

114. Cellobiose:orthophosphate alpha-D-glucosyltransferase
   Phosphate + CELB ⇌ g1p + D-Glucose  (extracellular space)

115. 1,4-beta-D-Glucan glucohydrolase
   H2O + Cellotriose ⇌ D-Glucose + CELB  (extracellular space)

116. Maltose:orthophosphate 1-beta-D-glucosyltransferase
   malt + Phosphate ⇌ D-Glucose + beta-D-Glucose 1-phosphate  (extracellular space)

117. alpha,alpha-Trehalose:orthophosphate beta-D-glucosyltransferase
   Phosphate + tre ⇌ D-Glucose + beta-D-Glucose 1-phosphate  (extracellular space)

118. 1,4-beta-D-Glucan glucohydrolase
   H2O + Cellotetraose ⇌ D-Glucose + Cellotriose  (extracellular space)

119. 1,4-beta-D-Glucan glucohydrolase
   H2O + Cellopentaose ⇌ D-Glucose + Cellotetraose  (extracellular space)

120. Sucrose:2,1-beta-D-fructan 1-beta-D-fructosyltransferase
   sucr ⇌ D-Glucose  (extracellular space)

121. Sucrose:2,1-beta-D-fructan 1-beta-D-fructosyltransferase
   D-Glucose ⇌ sucr  (extracellular space)

122. Sucrose:orthophosphate alpha-D-glucosyltransferase
   Phosphate + sucr ⇌ fru + g1p  (extracellular space)

123. UDPglucose:D-fructose 2-alpha-D-glucosyltransferase
   fru + udpg ⇌ sucr + UDP C9H11N2O12P2  (extracellular space)

124. Sucrose:(acceptor) 3-oxidoreductase
   sucr + FAD ⇌ FADH2 + 3-Ketosucrose  (extracellular space)

125. Protein-N(pai)-phosphohistidine:sugar N(pai)-phosphotransferase
   sucr + Protein N-pros-phosphohistidine ⇌ 6-O-Phosphonosucrose + Protein histidine  (extracellular space)

126. rxn11965
   tre + Protein N-pros-phosphohistidine ⇌ Protein histidine + Alpha,alpha'-Trehalose 6-phosphate  (extracellular space)

127. Protein-N(pai)-phosphohistidine:sugar N(pai)-phosphotransferase
   malt + Protein N-pros-phosphohistidine ⇌ Protein histidine + Maltose 6'-phosphate  (extracellular space)

128. Protein-N(pai)-phosphohistidine:sugar N(pai)-phosphotransferase
   Protein N-pros-phosphohistidine + Sucrose ⇌ Protein histidine + 6-Phosphosucrose  (extracellular space)

129. rxn11965
   Protein N-pros-phosphohistidine + TRHL ⇌ Protein histidine + Trehalose 6-phosphate  (extracellular space)

130. Protein-N(pai)-phosphohistidine:sugar N(pai)-phosphotransferase
   Protein N-pros-phosphohistidine + Maltose ⇌ Protein histidine + maltose-6-phosphate  (extracellular space)

131. Maltose-6'-phosphate 6-phosphoglucohydrolase
   H2O + maltose-6-phosphate ⇌ g6p + D-Glucose  (extracellular space)

132. 1,4-beta-D-Glucan glucohydrolase
   H2O + Celloheptaose ⇌ D-Glucose + Cellohexaose  (extracellular space)

133. 1,4-beta-D-Glucan glucohydrolase
   H2O + Cellohexaose ⇌ D-Glucose + Cellopentaose  (extracellular space)

134. 1,4-alpha-D-Glucan:1,4-alpha-D-glucan 4-alpha-D-glycosyltransferase
   1,4-alpha-D-glucan + 2 D-Glucose ⇌ 2 malt  (extracellular space)

135. Maltose alpha-D-glucosylmutase
   malt ⇌ tre  (extracellular space)

136. Trehalose-6-phosphate phosphohydrolase
   H2O + Alpha,alpha'-Trehalose 6-phosphate ⇌ Phosphate + tre  (extracellular space)

137. ADP-glucose: D-glucose 1-alpha-D-glucosyltransferase
   D-Glucose + ADPglucose C16H23N5O15P2 ⇌ tre + ADP C10H12N5O10P2  (extracellular space)

138. 1,4-alpha-D-Glucan maltohydrolase
   Starch ⇌ malt + Maltodextrin  (extracellular space)

139. Cyclomaltodextrin dextrin-hydrolase (decyclizing)
   H2O + Cyclomaltodextrin ⇌ Maltodextrin  (extracellular space)

140. Maltose:orthophosphate 1-beta-D-glucosyltransferase
   Phosphate + Maltose ⇌ D-Glucose + beta-D-Glucose 1-phosphate  (extracellular space)

141. alpha,alpha-Trehalose:orthophosphate beta-D-glucosyltransferase
   Phosphate + TRHL ⇌ D-Glucose + beta-D-Glucose 1-phosphate  (extracellular space)

142. Cellobiose:orthophosphate alpha-D-glucosyltransferase
   Phosphate + CELB ⇌ g1p + D-Glucose  (extracellular space)

143. 1,4-alpha-D-Glucan:1,4-alpha-D-glucan 4-alpha-D-glycosyltransferase
   2 D-Glucose + Amylose ⇌ 2 Maltose  (extracellular space)

144. alpha-D-Glucoside glucohydrolase
   H2O + Maltose ⇌ 2 ALPHA-D-GLUCOSE  (extracellular space)

145. 1,3(1,3,1,4)-alpha-D-glucan 3-glucanohydrolase
   H2O ⇌ ALPHA-D-GLUCOSE  (extracellular space)

146. 1,3(1,3,1,4)-alpha-D-glucan 3-glucanohydrolase
   H2O ⇌ ALPHA-D-GLUCOSE  (extracellular space)

147. Dextrin 6-alpha-D-glucanohydrolase
   H2O + Starch ⇌ 1,4-alpha-D-glucan + ALPHA-D-GLUCOSE  (extracellular space)

148. 1,4-alpha-D-Glucan 1-alpha-D-glucosylmutase
   1,4-alpha-D-glucan ⇌ 4-alpha-D-(1,4-alpha-D-Glucanosyl)n trehalose  (extracellular space)

149. 1,4-alpha-D-Glucan:1,4-alpha-D-glucan
   1,4-alpha-D-glucan ⇌ Starch  (extracellular space)

150. 1,4-alpha-D-Glucan:orthophosphate alpha-D-glucosyltransferase
   Phosphate + Starch ⇌ 1,4-alpha-D-glucan + g1p  (extracellular space)

151. ATP:alpha-D-glucose-1-phosphate adenyltransferase
   g1p + ATP C10H12N5O13P3 ⇌ Diphosphate + ADPglucose C16H23N5O15P2  (extracellular space)

152. ADPglucose sugarphosphohydrolase
   H2O + ADPglucose C16H23N5O15P2 ⇌ AMP C10H12N5O7P + g1p  (extracellular space)

153. ATP:D-glucose-1-phosphate 6-phosphotransferase
   g1p + ATP C10H12N5O13P3 ⇌ ADP C10H12N5O10P2 + D-glucose-1,6-biphosphate  (extracellular space)

154. 3-phospho-D-glyceroyl-phosphate:D-glucose-1-phosphate
   g1p + 3-Phospho-D-glyceroyl phosphate ⇌ 3pg + D-glucose-1,6-biphosphate  (extracellular space)

155. GTP:alpha-D-glucose-1-phosphate guanylyltransferase
   g1p + GTP C10H12N5O14P3 ⇌ Diphosphate + GDP-glucose  (extracellular space)

156. GDPglucose sugarphosphohydrolase
   H2O + GDP-glucose ⇌ g1p + GMP C10H12N5O8P  (extracellular space)

157. CTP:D-glucose-1-phosphate cytidylyltransferase
   g1p + CTP C9H12N3O14P3 ⇌ Diphosphate + CDP-glucose  (extracellular space)

158. Sucrose:orthophosphate alpha-D-glucosyltransferase
   Phosphate + Sucrose ⇌ fru + g1p  (extracellular space)

159. Sucrose:1,4-alpha-D-glucan 4-alpha-D-glucosyltransferase
   sucr ⇌ fru  (extracellular space)

160. Sucrose:1,4-alpha-D-glucan 4-alpha-D-glucosyltransferase
   sucr ⇌ fru  (extracellular space)

161. UDPglucose:D-fructose 2-alpha-D-glucosyltransferase
   fru + UDP-glucose ⇌ UDP + Sucrose  (extracellular space)

162. R06088
   H2O + Sucrose ⇌ ALPHA-D-GLUCOSE + FRUCTOSE  (extracellular space)

163. 1,3(1,3,1,4)-alpha-D-glucan 3-glucanohydrolase
   H2O ⇌ ALPHA-D-GLUCOSE  (extracellular space)

164. D-Glucoside glucohydrolase
   H2O + D-Glucoside ⇌ ALPHA-D-GLUCOSE + ROH  (extracellular space)

165. UDPglucose:phenol beta-D-glucosyltransferase
   udpg + ROH ⇌ UDP C9H11N2O12P2 + D-Glucoside  (extracellular space)

166. R06226
   udpg + 6-O-phosphonato-alpha-D-glucopyranose ⇌ UDP C9H11N2O12P2 + Alpha,alpha'-Trehalose 6-phosphate  (extracellular space)

167. UDP-glucose:glycogen 4-alpha-D-glucosyltransferase
   udpg ⇌ UDP C9H11N2O12P2  (extracellular space)

168. UDP-glucose:glycogen 4-alpha-D-glucosyltransferase
   udpg ⇌ UDP C9H11N2O12P2  (extracellular space)

169. UDP-D-xylose:1,4-beta-D-xylan 4-beta-D-xylosyltransferase
   UDP-xylose ⇌ UDP C9H11N2O12P2  (extracellular space)

170. UDP-glucose:glycogen 4-alpha-D-glucosyltransferase
   udpg ⇌ UDP C9H11N2O12P2  (extracellular space)

171. UDP-D-galacturonate:1,4-alpha-poly-D-galacturonate
   2 UDPgalacturonate ⇌ 2 UDP C9H11N2O12P2 + Pectin  (extracellular space)

172. ATP:D-fructose 6-phosphotransferase
   ATP C10H12N5O13P3 + FRUCTOSE ⇌ ADP C10H12N5O10P2 + 6-O-phosphonato-beta-D-fructofuranose  (extracellular space)

173. Sucrose 6-phosphate fructohydrolase
   H2O + 6-O-Phosphonosucrose ⇌ FRUCTOSE + 6-O-phosphonato-alpha-D-glucopyranose  (extracellular space)

174. R06226
   6-O-phosphonato-alpha-D-glucopyranose + UDP-glucose ⇌ UDP + Trehalose 6-phosphate  (extracellular space)

175. alpha,alpha-Trehalose-6-phosphate phosphoglucohydrolase
   H2O + Trehalose 6-phosphate ⇌ g6p + D-Glucose  (extracellular space)

176. alpha,alpha-Trehalose glucohydrolase
   H2O + TRHL ⇌ 2 D-Glucose  (extracellular space)

177. 1,4-beta-D-Glucan glucohydrolase
   H2O + CELB ⇌ 2 D-Glucose  (extracellular space)

178. 1,4-beta-D-Glucan glucohydrolase
   H2O + Cellotriose ⇌ D-Glucose + CELB  (extracellular space)

179. 1,4-beta-D-Glucan glucohydrolase
   H2O + Cellotetraose ⇌ D-Glucose + Cellotriose  (extracellular space)

180. 1,4-beta-D-Glucan glucohydrolase
   H2O + Cellopentaose ⇌ D-Glucose + Cellotetraose  (extracellular space)

181. 1,4-beta-D-Glucan glucohydrolase
   H2O + Celloheptaose ⇌ D-Glucose + Cellohexaose  (extracellular space)

182. 1,4-beta-D-Glucan glucohydrolase
   H2O + Cellohexaose ⇌ D-Glucose + Cellopentaose  (extracellular space)

183. beta-D-Glucoside glucohydrolase
   H2O + CELB ⇌ 2 beta-D-Glucose  (extracellular space)

184. beta-D-Glucoside glucohydrolase
   H2O + CELB ⇌ 2 beta-D-Glucose  (extracellular space)

185. 1,4-beta-D-Glucan glucohydrolase
   H2O ⇌ beta-D-Glucose  (extracellular space)

186. Trehalose-6-phosphate phosphohydrolase
   H2O + Trehalose 6-phosphate ⇌ Phosphate + TRHL  (extracellular space)

187. Maltose alpha-D-glucosylmutase
   Maltose ⇌ TRHL  (extracellular space)

188. Sucrose-6-phosphate phosphohydrolase
   H2O + 6-Phosphosucrose ⇌ Phosphate + Sucrose  (extracellular space)

189. Sucrose:(acceptor) 3-oxidoreductase
   FAD + Sucrose ⇌ FADH2 + 3-Ketosucrose  (extracellular space)

190. GDPglucose:1,4-beta-D-glucan 4-beta-D-glucosyltransferase
   GDP C10H12N5O11P2 ⇌ GDP-glucose  (extracellular space)

191. ADP-glucose:1,4-alpha-D-glucan 4-alpha-D-glucosyltransferase
   ADPglucose C16H23N5O15P2 ⇌ ADP C10H12N5O10P2  (extracellular space)

192. beta-D-Glucose 1-phosphate 1,6-phosphomutase
   beta-D-Glucose 1-phosphate ⇌ beta-D-Glucose 6-phosphate  (extracellular space)

193. UDPglucose:D-fructose-6-phosphate 2-alpha-D-glucosyltransferase
   f6p + UDP-glucose ⇌ UDP + 6-Phosphosucrose  (extracellular space)

194. 1,4-(1,3-1,4)-beta-D-Glucan 4-glucanohydrolase
   H2O ⇌ CELB  (extracellular space)

195. UDP-D-glucuronate carboxy-lyase
   UDP-D-glucuronate ⇌ CO2 + UDP-xylose  (extracellular space)

196. UDPglucuronate 4-epimerase
   UDP-D-glucuronate ⇌ UDPgalacturonate  (extracellular space)

197. 1,4-alpha-D-Glucan glucanohydrolase
   H2O ⇌ Dextrin  (extracellular space)

198. D-Xylose xylohydrolase
   H2O ⇌ Xylose  (extracellular space)

199. D-Xylose xylohydrolase
   Xylose ⇌ H2O  (extracellular space)

200. 2,6-beta-D-Fructan fructanohydrolase
   H2O + Levan n ⇌ Levan n + Levan n  (extracellular space)

201. 2,6-beta-D-Fructan fructanohydrolase
   H2O + G10536(n+m) ⇌ G10536(m)  (extracellular space)

202. 2,6-beta-D-Fructan fructanohydrolase
   H2O + G10499(n+m) ⇌ G10499(m)  (extracellular space)

203. 2,6-beta-D-Fructan fructanohydrolase
   H2O + G10545(n+m) ⇌ G10545(m)  (extracellular space)

204. UDP-D-galacturonate:1,4-alpha-poly-D-galacturonate
   2 UDPgalacturonate ⇌ 2 UDP + Pectin  (extracellular space)

205. UDP-glucose:glycogen 4-alpha-D-glucosyltransferase
   udpg ⇌ UDP C9H11N2O12P2  (periplasm)

206. UDPglucose:D-fructose-6-phosphate 2-alpha-D-glucosyltransferase
   f6p + udpg ⇌ UDP C9H11N2O12P2 + Sucrose 6-phosphate  (periplasm)

207. Sucrose-6-phosphate phosphohydrolase
   H2O + Sucrose 6-phosphate ⇌ Phosphate + sucr  (periplasm)

208. R06088
   H2O + sucr ⇌ ALPHA-D-GLUCOSE + FRUCTOSE  (periplasm)

209. alpha-D-Glucoside glucohydrolase
   H2O + malt ⇌ 2 ALPHA-D-GLUCOSE  (periplasm)

210. Isomaltose 6-alpha-D-glucanohydrolase
   H2O + Isomaltose ⇌ D-Glucose + ALPHA-D-GLUCOSE  (periplasm)

211. alpha,alpha-Trehalose glucohydrolase
   H2O + tre ⇌ 2 D-Glucose  (periplasm)

212. 1,4-beta-D-Glucan glucohydrolase
   H2O + CELB ⇌ 2 D-Glucose  (periplasm)

213. 1,3-beta-D-Glucan glucanohydrolase
   H2O ⇌ D-Glucose  (periplasm)

214. alpha,alpha-Trehalose-6-phosphate phosphoglucohydrolase
   H2O + Alpha,alpha'-Trehalose 6-phosphate ⇌ g6p + D-Glucose  (periplasm)

215. Maltose-6'-phosphate 6-phosphoglucohydrolase
   H2O + Maltose 6'-phosphate ⇌ g6p + D-Glucose  (periplasm)

216. Cellobiose:orthophosphate alpha-D-glucosyltransferase
   Phosphate + CELB ⇌ g1p + D-Glucose  (periplasm)

217. 1,4-beta-D-Glucan glucohydrolase
   H2O + Cellotriose ⇌ D-Glucose + CELB  (periplasm)

218. Maltose:orthophosphate 1-beta-D-glucosyltransferase
   malt + Phosphate ⇌ D-Glucose + beta-D-Glucose 1-phosphate  (periplasm)

219. alpha,alpha-Trehalose:orthophosphate beta-D-glucosyltransferase
   Phosphate + tre ⇌ D-Glucose + beta-D-Glucose 1-phosphate  (periplasm)

220. 1,4-beta-D-Glucan glucohydrolase
   H2O + Cellotetraose ⇌ D-Glucose + Cellotriose  (periplasm)

221. 1,4-beta-D-Glucan glucohydrolase
   H2O + Cellopentaose ⇌ D-Glucose + Cellotetraose  (periplasm)

222. Sucrose:2,1-beta-D-fructan 1-beta-D-fructosyltransferase
   sucr ⇌ D-Glucose  (periplasm)

223. Sucrose:2,1-beta-D-fructan 1-beta-D-fructosyltransferase
   D-Glucose ⇌ sucr  (periplasm)

224. Sucrose:orthophosphate alpha-D-glucosyltransferase
   Phosphate + sucr ⇌ fru + g1p  (periplasm)

225. UDPglucose:D-fructose 2-alpha-D-glucosyltransferase
   fru + udpg ⇌ sucr + UDP C9H11N2O12P2  (periplasm)

226. Sucrose:(acceptor) 3-oxidoreductase
   sucr + FAD ⇌ FADH2 + 3-Ketosucrose  (periplasm)

227. Protein-N(pai)-phosphohistidine:sugar N(pai)-phosphotransferase
   sucr + Protein N-pros-phosphohistidine ⇌ 6-O-Phosphonosucrose + Protein histidine  (periplasm)

228. rxn11965
   tre + Protein N-pros-phosphohistidine ⇌ Protein histidine + Alpha,alpha'-Trehalose 6-phosphate  (periplasm)

229. Protein-N(pai)-phosphohistidine:sugar N(pai)-phosphotransferase
   malt + Protein N-pros-phosphohistidine ⇌ Protein histidine + Maltose 6'-phosphate  (periplasm)

230. Protein-N(pai)-phosphohistidine:sugar N(pai)-phosphotransferase
   Protein N-pros-phosphohistidine + Sucrose ⇌ Protein histidine + 6-Phosphosucrose  (periplasm)

231. rxn11965
   Protein N-pros-phosphohistidine + TRHL ⇌ Protein histidine + Trehalose 6-phosphate  (periplasm)

232. Protein-N(pai)-phosphohistidine:sugar N(pai)-phosphotransferase
   Protein N-pros-phosphohistidine + Maltose ⇌ Protein histidine + maltose-6-phosphate  (periplasm)

233. Maltose-6'-phosphate 6-phosphoglucohydrolase
   H2O + maltose-6-phosphate ⇌ g6p + D-Glucose  (periplasm)

234. 1,4-beta-D-Glucan glucohydrolase
   H2O + Celloheptaose ⇌ D-Glucose + Cellohexaose  (periplasm)

235. 1,4-beta-D-Glucan glucohydrolase
   H2O + Cellohexaose ⇌ D-Glucose + Cellopentaose  (periplasm)

236. 1,4-alpha-D-Glucan:1,4-alpha-D-glucan 4-alpha-D-glycosyltransferase
   1,4-alpha-D-glucan + 2 D-Glucose ⇌ 2 malt  (periplasm)

237. Maltose alpha-D-glucosylmutase
   malt ⇌ tre  (periplasm)

238. Trehalose-6-phosphate phosphohydrolase
   H2O + Alpha,alpha'-Trehalose 6-phosphate ⇌ Phosphate + tre  (periplasm)

239. ADP-glucose: D-glucose 1-alpha-D-glucosyltransferase
   D-Glucose + ADPglucose C16H23N5O15P2 ⇌ tre + ADP C10H12N5O10P2  (periplasm)

240. 1,4-alpha-D-Glucan maltohydrolase
   Starch ⇌ malt + Maltodextrin  (periplasm)

241. Cyclomaltodextrin dextrin-hydrolase (decyclizing)
   H2O + Cyclomaltodextrin ⇌ Maltodextrin  (periplasm)

242. Maltose:orthophosphate 1-beta-D-glucosyltransferase
   Phosphate + Maltose ⇌ D-Glucose + beta-D-Glucose 1-phosphate  (periplasm)

243. alpha,alpha-Trehalose:orthophosphate beta-D-glucosyltransferase
   Phosphate + TRHL ⇌ D-Glucose + beta-D-Glucose 1-phosphate  (periplasm)

244. Cellobiose:orthophosphate alpha-D-glucosyltransferase
   Phosphate + CELB ⇌ g1p + D-Glucose  (periplasm)

245. 1,4-alpha-D-Glucan:1,4-alpha-D-glucan 4-alpha-D-glycosyltransferase
   2 D-Glucose + Amylose ⇌ 2 Maltose  (periplasm)

246. alpha-D-Glucoside glucohydrolase
   H2O + Maltose ⇌ 2 ALPHA-D-GLUCOSE  (periplasm)

247. 1,3(1,3,1,4)-alpha-D-glucan 3-glucanohydrolase
   H2O ⇌ ALPHA-D-GLUCOSE  (periplasm)

248. 1,3(1,3,1,4)-alpha-D-glucan 3-glucanohydrolase
   H2O ⇌ ALPHA-D-GLUCOSE  (periplasm)

249. Dextrin 6-alpha-D-glucanohydrolase
   H2O + Starch ⇌ 1,4-alpha-D-glucan + ALPHA-D-GLUCOSE  (periplasm)

250. 1,4-alpha-D-Glucan 1-alpha-D-glucosylmutase
   1,4-alpha-D-glucan ⇌ 4-alpha-D-(1,4-alpha-D-Glucanosyl)n trehalose  (periplasm)

251. 1,4-alpha-D-Glucan:1,4-alpha-D-glucan
   1,4-alpha-D-glucan ⇌ Starch  (periplasm)

252. 1,4-alpha-D-Glucan:orthophosphate alpha-D-glucosyltransferase
   Phosphate + Starch ⇌ 1,4-alpha-D-glucan + g1p  (periplasm)

253. ATP:alpha-D-glucose-1-phosphate adenyltransferase
   g1p + ATP C10H12N5O13P3 ⇌ Diphosphate + ADPglucose C16H23N5O15P2  (periplasm)

254. ADPglucose sugarphosphohydrolase
   H2O + ADPglucose C16H23N5O15P2 ⇌ AMP C10H12N5O7P + g1p  (periplasm)

255. ATP:D-glucose-1-phosphate 6-phosphotransferase
   g1p + ATP C10H12N5O13P3 ⇌ ADP C10H12N5O10P2 + D-glucose-1,6-biphosphate  (periplasm)

256. 3-phospho-D-glyceroyl-phosphate:D-glucose-1-phosphate
   g1p + 3-Phospho-D-glyceroyl phosphate ⇌ 3pg + D-glucose-1,6-biphosphate  (periplasm)

257. GTP:alpha-D-glucose-1-phosphate guanylyltransferase
   g1p + GTP C10H12N5O14P3 ⇌ Diphosphate + GDP-glucose  (periplasm)

258. GDPglucose sugarphosphohydrolase
   H2O + GDP-glucose ⇌ g1p + GMP C10H12N5O8P  (periplasm)

259. CTP:D-glucose-1-phosphate cytidylyltransferase
   g1p + CTP C9H12N3O14P3 ⇌ Diphosphate + CDP-glucose  (periplasm)

260. Sucrose:orthophosphate alpha-D-glucosyltransferase
   Phosphate + Sucrose ⇌ fru + g1p  (periplasm)

261. Sucrose:1,4-alpha-D-glucan 4-alpha-D-glucosyltransferase
   sucr ⇌ fru  (periplasm)

262. Sucrose:1,4-alpha-D-glucan 4-alpha-D-glucosyltransferase
   sucr ⇌ fru  (periplasm)

263. UDPglucose:D-fructose 2-alpha-D-glucosyltransferase
   fru + UDP-glucose ⇌ UDP + Sucrose  (periplasm)

264. R06088
   H2O + Sucrose ⇌ ALPHA-D-GLUCOSE + FRUCTOSE  (periplasm)

265. 1,3(1,3,1,4)-alpha-D-glucan 3-glucanohydrolase
   H2O ⇌ ALPHA-D-GLUCOSE  (periplasm)

266. D-Glucoside glucohydrolase
   H2O + D-Glucoside ⇌ ALPHA-D-GLUCOSE + ROH  (periplasm)

267. UDPglucose:phenol beta-D-glucosyltransferase
   udpg + ROH ⇌ UDP C9H11N2O12P2 + D-Glucoside  (periplasm)

268. R06226
   udpg + 6-O-phosphonato-alpha-D-glucopyranose ⇌ UDP C9H11N2O12P2 + Alpha,alpha'-Trehalose 6-phosphate  (periplasm)

269. UDP-glucose:glycogen 4-alpha-D-glucosyltransferase
   udpg ⇌ UDP C9H11N2O12P2  (periplasm)

270. UDP-glucose:glycogen 4-alpha-D-glucosyltransferase
   udpg ⇌ UDP C9H11N2O12P2  (periplasm)

271. UDP-D-xylose:1,4-beta-D-xylan 4-beta-D-xylosyltransferase
   UDP-xylose ⇌ UDP C9H11N2O12P2  (periplasm)

272. UDP-glucose:glycogen 4-alpha-D-glucosyltransferase
   udpg ⇌ UDP C9H11N2O12P2  (periplasm)

273. UDP-D-galacturonate:1,4-alpha-poly-D-galacturonate
   2 UDPgalacturonate ⇌ 2 UDP C9H11N2O12P2 + Pectin  (periplasm)

274. ATP:D-fructose 6-phosphotransferase
   ATP C10H12N5O13P3 + FRUCTOSE ⇌ ADP C10H12N5O10P2 + 6-O-phosphonato-beta-D-fructofuranose  (periplasm)

275. Sucrose 6-phosphate fructohydrolase
   H2O + 6-O-Phosphonosucrose ⇌ FRUCTOSE + 6-O-phosphonato-alpha-D-glucopyranose  (periplasm)

276. R06226
   6-O-phosphonato-alpha-D-glucopyranose + UDP-glucose ⇌ UDP + Trehalose 6-phosphate  (periplasm)

277. alpha,alpha-Trehalose-6-phosphate phosphoglucohydrolase
   H2O + Trehalose 6-phosphate ⇌ g6p + D-Glucose  (periplasm)

278. alpha,alpha-Trehalose glucohydrolase
   H2O + TRHL ⇌ 2 D-Glucose  (periplasm)

279. 1,4-beta-D-Glucan glucohydrolase
   H2O + CELB ⇌ 2 D-Glucose  (periplasm)

280. 1,4-beta-D-Glucan glucohydrolase
   H2O + Cellotriose ⇌ D-Glucose + CELB  (periplasm)

281. 1,4-beta-D-Glucan glucohydrolase
   H2O + Cellotetraose ⇌ D-Glucose + Cellotriose  (periplasm)

282. 1,4-beta-D-Glucan glucohydrolase
   H2O + Cellopentaose ⇌ D-Glucose + Cellotetraose  (periplasm)

283. 1,4-beta-D-Glucan glucohydrolase
   H2O + Celloheptaose ⇌ D-Glucose + Cellohexaose  (periplasm)

284. 1,4-beta-D-Glucan glucohydrolase
   H2O + Cellohexaose ⇌ D-Glucose + Cellopentaose  (periplasm)

285. beta-D-Glucoside glucohydrolase
   H2O + CELB ⇌ 2 beta-D-Glucose  (periplasm)

286. beta-D-Glucoside glucohydrolase
   H2O + CELB ⇌ 2 beta-D-Glucose  (periplasm)

287. 1,4-beta-D-Glucan glucohydrolase
   H2O ⇌ beta-D-Glucose  (periplasm)

288. Trehalose-6-phosphate phosphohydrolase
   H2O + Trehalose 6-phosphate ⇌ Phosphate + TRHL  (periplasm)

289. Maltose alpha-D-glucosylmutase
   Maltose ⇌ TRHL  (periplasm)

290. Sucrose-6-phosphate phosphohydrolase
   H2O + 6-Phosphosucrose ⇌ Phosphate + Sucrose  (periplasm)

291. Sucrose:(acceptor) 3-oxidoreductase
   FAD + Sucrose ⇌ FADH2 + 3-Ketosucrose  (periplasm)

292. GDPglucose:1,4-beta-D-glucan 4-beta-D-glucosyltransferase
   GDP C10H12N5O11P2 ⇌ GDP-glucose  (periplasm)

293. ADP-glucose:1,4-alpha-D-glucan 4-alpha-D-glucosyltransferase
   ADPglucose C16H23N5O15P2 ⇌ ADP C10H12N5O10P2  (periplasm)

294. beta-D-Glucose 1-phosphate 1,6-phosphomutase
   beta-D-Glucose 1-phosphate ⇌ beta-D-Glucose 6-phosphate  (periplasm)

295. UDPglucose:D-fructose-6-phosphate 2-alpha-D-glucosyltransferase
   f6p + UDP-glucose ⇌ UDP + 6-Phosphosucrose  (periplasm)

296. 1,4-(1,3-1,4)-beta-D-Glucan 4-glucanohydrolase
   H2O ⇌ CELB  (periplasm)

297. UDP-D-glucuronate carboxy-lyase
   UDP-D-glucuronate ⇌ CO2 + UDP-xylose  (periplasm)

298. UDPglucuronate 4-epimerase
   UDP-D-glucuronate ⇌ UDPgalacturonate  (periplasm)

299. 1,4-alpha-D-Glucan glucanohydrolase
   H2O ⇌ Dextrin  (periplasm)

300. D-Xylose xylohydrolase
   H2O ⇌ Xylose  (periplasm)

301. D-Xylose xylohydrolase
   Xylose ⇌ H2O  (periplasm)

302. 2,6-beta-D-Fructan fructanohydrolase
   H2O + Levan n ⇌ Levan n + Levan n  (periplasm)

303. 2,6-beta-D-Fructan fructanohydrolase
   H2O + G10536(n+m) ⇌ G10536(m)  (periplasm)

304. 2,6-beta-D-Fructan fructanohydrolase
   H2O + G10499(n+m) ⇌ G10499(m)  (periplasm)

305. 2,6-beta-D-Fructan fructanohydrolase
   H2O + G10545(n+m) ⇌ G10545(m)  (periplasm)

306. UDP-D-galacturonate:1,4-alpha-poly-D-galacturonate
   2 UDPgalacturonate ⇌ 2 UDP + Pectin  (periplasm)

Subsystem: Starch and sucrose metabolism